35790.36 (emmamglass/Bacterial_Pathogens_GENRE_Database): Fatty acid biosynthesis
Organism: Rickettsia japonica
41 reactions and 6 genes.
The model file names no subsystems; reactions are grouped by the subsystem or pathway that their identifiers have in BiGG, VMH, KEGG or MetaCyc, so a group may be only a fragment of its pathway.
Identifiers like rja:RJP_0389 are KEGG genes, often of other species, which seem to stand in for this genome's matching genes.

reaction | equation | compartment | EC | gene rule | PMID
rxn31275_c: C-acyltransferase(decarboxylating, oxoacyl- and enoyl-reducing) | Myristoyl-ACP + NAD ⇌ (2E)-Tetradecenoyl-[acp] + NADH + 2 H+ | cytosol | 1.3.1.9, 2.3.1.86 | rja:RJP_0389 | -
rxn30116_c: C-acyltransferase(decarboxylating, oxoacyl- and enoyl-reducing and | NADP + Myristoyl-ACP ⇌ NADPH + 2 H+ + (2E)-Tetradecenoyl-[acp] | cytosol | 1.3.1.10, 2.3.1.85 | rja:RJP_0389 | -
rxn31326_c: Fatty-Acid Synthase | HMA ⇌ H2O + (2E)-Tetradecenoyl-[acp] | cytosol | 2.3.1.85, 2.3.1.86, 4.2.1.59 | rja:RJP_0008 | -
rxn25720_c: Trans-Octadec-2-Enoyl-[Acyl-Carrier-Protein] Reductase | Stearoyl-[acyl-carrier protein] + NAD ⇌ (2E)-Octadecenoyl-[acp] + NADH + H+ | cytosol | 1.3.1.-, 1.3.1.9 | rja:RJP_0389 | -
rxn30140_c: 3-Hydroxyacyl-Thioester Dehydratase | 3-Hydroxystearoyl-[acp] ⇌ H2O + (2E)-Octadecenoyl-[acp] | cytosol | 4.2.1.- | rja:RJP_0008 | -
rxn37337_c: Acyl-Coenzyme A Ligase | Palmitate + ATP + CoA → Palmitoyl-CoA + PPi + AMP + H+ | cytosol | 6.2.1.3 | ful:C4N20_00865 | -
rxn31257_c: (3R)-3-Hydroxypalmitoyl-[acyl-carrier-protein]:NADP+ oxidoreductase | R-3-hydroxypalmitoyl-acyl-carrierprotein- + NADP + 2 H+ ⇌ NADPH + 3-oxohexadecanoyl-acp | cytosol | 1.1.1.100, 2.3.1.85, 2.3.1.86 | rhe:Rh054_06465 | -
rxn31276_c: 3-oxoacyl-[acyl-carrier-protein] synthase | Myristoyl-ACP + Malonyl-acyl-carrierprotein- ⇌ 3-oxohexadecanoyl-acp + CO2 + ACP | cytosol | 2.3.1.179, 2.3.1.180, 2.3.1.41 | rhe:Rh054_06475 | -
rxn38482_c: 3-oxo-hexanoyl-[acyl-carrier protein] synthase | Malonyl-acyl-carrierprotein- + Butyryl-ACP ⇌ 3-Oxohexanoyl-[acp] + CO2 + ACP | cytosol | 2.3.1.179, 2.3.1.180, 2.3.1.41 | rhe:Rh054_06475 | -
rxn38484_c: 3-Hydroxyhexanoyl-[Acyl-Carrier Protein] Reductase | D-3-Hydroxyhexanoyl-[acp] + NADP ⇌ NADPH + 3-Oxohexanoyl-[acp] | cytosol | 1.1.1.100, 2.3.1.85, 2.3.1.86 | rhe:Rh054_06465 | -
rxn38486_c: 3-oxo-decanoyl-[acyl-carrier protein] synthase | Octanoyl-ACP + Malonyl-acyl-carrierprotein- ⇌ 3-oxodecanoyl-acp + CO2 + ACP | cytosol | 2.3.1.179, 2.3.1.180, 2.3.1.41 | rhe:Rh054_06475 | -
rxn31255_c: (3R)-3-Hydroxydecanoyl-[acyl-carrier-protein]:NADP+ oxidoreductase | (R)-3-Hydroxydecanoyl-[acyl-carrier protein] + NADP ⇌ NADPH + H+ + 3-oxodecanoyl-acp | cytosol | 1.1.1.100, 2.3.1.85, 2.3.1.86 | rhe:Rh054_06465 | -
rxn38490_c: Beta-Ketoacyl-Acp Synthetase | Dodecanoyl-ACP + Malonyl-acyl-carrierprotein- ⇌ 3-oxotetradecanoyl-acp + CO2 + ACP | cytosol | 2.3.1.179, 2.3.1.180, 2.3.1.41 | rhe:Rh054_06475 | -
rxn38492_c: 3-Oxo-Meristoyl-[Acyl-Carrier Protein] Reductase | NADP + HMA ⇌ NADPH + 3-oxotetradecanoyl-acp | cytosol | 1.1.1.100, 2.3.1.85, 2.3.1.86 | rhe:Rh054_06465 | -
rxn38485_c: 3-oxo-octanoyl-[acyl-carrier protein] synthase | H+ + Hexanoyl-ACP + Malonyl-acyl-carrierprotein- ⇌ 3-oxooctanoyl-acp + CO2 + ACP | cytosol | 2.3.1.179, 2.3.1.180, 2.3.1.41 | rhe:Rh054_06475 | -
rxn31256_c: (3R)-3-Hydroxyoctanoyl-[acyl-carrier-protein]:NADP+ oxidoreductase | (R)-3-Hydroxyoctanoyl-[acyl-carrier protein] + NADP ⇌ NADPH + H+ + 3-oxooctanoyl-acp | cytosol | 1.1.1.100, 2.3.1.85, 2.3.1.86 | rhe:Rh054_06465 | -
rxn37965_c: Acetoacetyl-[Acyl-Carrier Protein] Synthase | Acetyl-ACP + Malonyl-acyl-carrierprotein- ⇌ Acetoacetyl-ACP + CO2 + ACP | cytosol | 2.3.1.179, 2.3.1.180, 2.3.1.41 | rhe:Rh054_06475 | -
rxn31254_c: (3R)-3-Hydroxybutanoyl-[acyl-carrier protein]:NADP+ oxidoreductase | (R)-3-Hydroxybutanoyl-[acyl-carrier protein] + NADP ⇌ NADPH + Acetoacetyl-ACP | cytosol | 1.1.1.100, 2.3.1.85, 2.3.1.86 | rhe:Rh054_06465 | -
rxn38487_c: 3-oxo-dodecanoyl-[acyl-carrier protein] synthase | Decanoyl-ACP + Malonyl-acyl-carrierprotein- ⇌ 3-oxododecanoyl-acp + CO2 + ACP | cytosol | 2.3.1.179, 2.3.1.180, 2.3.1.41 | rhe:Rh054_06475 | -
rxn38489_c: 3-Oxo-Dodecanoyl-[Acyl-Carrier Protein] Reductase | D-3-Hydroxydodecanoyl-[acp] + NADP ⇌ NADPH + 3-oxododecanoyl-acp | cytosol | 1.1.1.100, 2.3.1.85, 2.3.1.86 | rhe:Rh054_06465 | -
rxn30096_c: 3-Oxoacyl-[Acyl-Carrier-Protein] Synthase Homolog | H+ + hexadecanoyl-acp + Malonyl-acyl-carrierprotein- ⇌ 3-Oxostearoyl-[acp] + CO2 + ACP | cytosol | 2.3.1.-, 2.3.1.179, 2.3.1.41 | rhe:Rh054_06475 | -
rxn30156_c: FabD | H+ + Malonyl-CoA + ACP ⇌ CoA + Malonyl-acyl-carrierprotein- | cytosol | 2.3.1.39, 2.3.1.85, 2.3.1.86 | rhe:Rh054_06165 | -
rxn30175_c: 3-oxoacyl-[acyl-carrier-protein] reductase | NADPH + H+ + 3-Oxostearoyl-[acp] ⇌ 3-Hydroxystearoyl-[acp] + NADP | cytosol | 1.1.1.100 | rhe:Rh054_06465 | -
rxn31323_c: Fatty-Acid Synthase | (R)-3-Hydroxyoctanoyl-[acyl-carrier protein] ⇌ H2O + (2E)-Octenoyl-[acp] | cytosol | 2.3.1.85, 2.3.1.86, 4.2.1.58 | rja:RJP_0008 | -
rxn34718_c: Enoyl-[Acyl-Carrier-Protein] Reductase (Nadph) (N-C8:0) | (2E)-Octenoyl-[acp] + NADPH + H+ ⇌ Octanoyl-ACP + NADP | cytosol | 1.3.1.10, 1.3.1.39, 2.3.1.85 | rja:RJP_0389 | -
rxn25746_c: Trans Oct-2-Enoyl-[Acp] Reductase | NAD + Octanoyl-ACP ⇌ NADH + H+ + (2E)-Octenoyl-[acp] | cytosol | 1.3.1.9, 2.3.1.86 | rja:RJP_0389 | -
rxn31322_c: Fatty-Acid Synthase | D-3-Hydroxyhexanoyl-[acp] ⇌ H2O + (2E)-Hexenoyl-[acp] | cytosol | 2.3.1.85, 2.3.1.86, 4.2.1.58 | rja:RJP_0008 | -
rxn34717_c: Enoyl-[Acyl-Carrier-Protein] Reductase (Nadph) (N-C6:0) | (2E)-Hexenoyl-[acp] + NADPH + H+ ⇌ Hexanoyl-ACP + NADP | cytosol | 1.3.1.10, 1.3.1.39, 2.3.1.85 | rja:RJP_0389 | -
rxn25745_c: Trans Hex-2-Enoyl-[Acp]-Reductase | NAD + Hexanoyl-ACP ⇌ NADH + H+ + (2E)-Hexenoyl-[acp] | cytosol | 1.3.1.9, 2.3.1.86 | rja:RJP_0389 | -
rxn31324_c: Fatty-Acid Synthase | (R)-3-Hydroxydecanoyl-[acyl-carrier protein] ⇌ H2O + H+ + (2E)-Decenoyl-[acp] | cytosol | 2.3.1.85, 2.3.1.86, 4.2.1.58 | rja:RJP_0008 | -
rxn31272_c: 2enoyl-acp reductase (c10:0) | Decanoyl-ACP + NAD ⇌ (2E)-Decenoyl-[acp] + NADH + 2 H+ | cytosol | 1.3.1.9, 2.3.1.86 | rja:RJP_0389 | -
rxn34709_c: Enoyl-[Acyl-Carrier-Protein] Reductase (Nadph) (N-C10:0) | NADPH + 2 H+ + (2E)-Decenoyl-[acp] ⇌ NADP + Decanoyl-ACP | cytosol | 1.3.1.10, 2.3.1.85 | rja:RJP_0389 | -
rxn31321_c: Crotonoyl-[Acyl-Carrier-Protein] Hydratase | (R)-3-Hydroxybutanoyl-[acyl-carrier protein] ⇌ H2O + But-2-enoyl-[acyl-carrier protein] | cytosol | 4.2.1.58 | rja:RJP_0008 | -
rxn31253_c: 2enoyl-acp reductase (c4:0) | Butyryl-ACP + NAD ⇌ But-2-enoyl-[acyl-carrier protein] + NADH + 2 H+ | cytosol | 1.3.1.9, 2.3.1.86 | rja:RJP_0389 | -
rxn34716_c: Enoyl-[Acyl-Carrier-Protein] Reductase (Nadph) (N-C4:0) | NADPH + 2 H+ + But-2-enoyl-[acyl-carrier protein] ⇌ NADP + Butyryl-ACP | cytosol | 1.3.1.10 | rja:RJP_0389 | -
rxn31325_c: Fatty-Acid Synthase | D-3-Hydroxydodecanoyl-[acp] ⇌ H2O + (2E)-Dodecenoyl-[acp] | cytosol | 2.3.1.85, 2.3.1.86, 4.2.1.58 | rja:RJP_0008 | -
rxn25749_c: Trans Dodec-2-Enoyl-[Acp] Reductase | Dodecanoyl-ACP + NAD ⇌ (2E)-Dodecenoyl-[acp] + NADH + 2 H+ | cytosol | 1.3.1.9, 2.3.1.86 | rja:RJP_0389 | -
rxn34710_c: Enoyl-[Acyl-Carrier-Protein] Reductase (Nadph) (N-C12:0) | NADPH + 2 H+ + (2E)-Dodecenoyl-[acp] ⇌ NADP + Dodecanoyl-ACP | cytosol | 1.3.1.10, 1.3.1.39, 2.3.1.85 | rja:RJP_0389 | -
rxn31327_c: Fatty-Acid Synthase | 2 H+ + R-3-hydroxypalmitoyl-acyl-carrierprotein- ⇌ H2O + (2E)-Hexadecenoyl-[acp] | cytosol | 2.3.1.85, 2.3.1.86, 4.2.1.61 | rja:RJP_0008 | -
rxn31887_c: Hexadecanoyl-[Acyl-Carrier Protein:Malonyl-Coa | (2E)-Hexadecenoyl-[acp] + NADPH + H+ ⇌ hexadecanoyl-acp + NADP | cytosol | 1.3.1.10, 2.3.1.85 | rja:RJP_0389 | -
rxn31277_c: 2enoyl-acp reductase (c16:0) | NAD + hexadecanoyl-acp ⇌ NADH + H+ + (2E)-Hexadecenoyl-[acp] | cytosol | 1.3.1.9, 2.3.1.86 | rja:RJP_0389 | -

Genes: rja:RJP_0389, rhe:Rh054_06475, rhe:Rh054_06165, ful:C4N20_00865, rhe:Rh054_06465, rja:RJP_0008